One subsystem of SRR9206066.asm1 (Gibbons-Lab/2021_microbiome_course_data), a genome-scale metabolic model of an organism or community that the file does not name: 18 reactions and 17 genes.
The model file names no subsystems; reactions are grouped by the subsystem or pathway that their identifiers have in BiGG, VMH, KEGG or MetaCyc, so a group may be only a fragment of its pathway.

- N-Formyl-L-glutamate + H2O => Formate + L-Glutamate + H+ in the cytosol. N-Formyl-L-glutamate amidohydrolase (EC 3.5.1.68), no gene assigned. Rhea 12476, 12477; KEGG R00525; MetaNetX MNXR101945.
- L-Glutamate + 3-(Imidazol-4-yl)-2-oxopropyl phosphate => 2-Oxoglutarate + L-Histidinol phosphate in the cytosol. Histidinol-phosphate transaminase (EC 2.6.1.9), encoded by k141_20_6 or k141_38_263 or k141_39_69. Rhea 23744, 23745; KEGG R03243; MetaNetX MNXR95852.
- H2O + L-Histidinol phosphate => L-Histidinol + Phosphate in the cytosol. Histidinol-phosphatase (EC 3.1.3.15), encoded by k141_38_262 or k141_43_56. Rhea 14465, 14466; KEGG R03013; MetaNetX MNXR100642.
- H2O + L-Histidinol + 2 NAD+ => 3 H+ + L-Histidine + 2 NADH in the cytosol. Histidinol dehydrogenase, cytosol (EC 1.1.1.23), encoded by k141_38_264. Rhea 20641, 20642; KEGG R01158; MetaNetX MNXR100587.
- L-Histidine => Ammonium + Urocanate in the cytosol. Histidase r (EC 4.3.1.3), encoded by k141_29_87. Rhea 21232, 21233; KEGG R01168; MetaNetX MNXR100639.
- H2O + Urocanate => 4-Imidazolone-5-propanoate in the cytosol. Urocanase (EC 4.2.1.49), encoded by k141_29_83. Rhea 13101, 13102; KEGG R02914; MetaNetX MNXR105150.
- 4-Imidazolone-5-propanoate + H2O => N-Formimidoyl-L-glutamate in the cytosol. Imidazolonepropionase (EC 3.5.2.7), encoded by k141_29_85. Rhea 23660, 23661; KEGG R02288; MetaNetX MNXR100896.
- N-Formimidoyl-L-glutamate + 5,6,7,8-Tetrahydrofolate => 5-Formiminotetrahydrofolate + L-Glutamate in the cytosol. Formimidoyltransferase cyclodeaminase (EC 2.1.2.5, 4.3.1.4), encoded by k141_29_84. Rhea 15097, 15098; KEGG R02287; MetaNetX MNXR100281.
- H2O + L-Histidinol + 2 NAD+ => 3 H+ + L-Histidine + 2 NADH in the cytosol. Histidinol dehydrogenase (EC 1.1.1.23), encoded by k141_38_264. Rhea 20641, 20642; KEGG R01158; MetaNetX MNXR100587.
- L-Histidinol + NAD+ <=> H+ + L-histidinal + NADH in the cytosol. Histidinol dehydrogenase step (Histidinal forming), encoded by k141_38_264.
- H2O + L-histidinal + NAD+ => 2 H+ + L-Histidine + NADH in the cytosol. Histidinol dehydrogenase (histidine forming), encoded by k141_38_264.
- ATP + Alpha-D-Ribose 5-phosphate <=> AMP + H+ + 5-Phospho-alpha-D-ribose 1-diphosphate in the cytosol. Phosphoribosylpyrophosphate synthetase (EC 2.7.6.1), encoded by k141_22_133. MetaNetX MNXR103215.
- ATP + 5-Phospho-alpha-D-ribose 1-diphosphate => Diphosphate + 1-(5-Phosphoribosyl)-ATP in the cytosol. ATP phosphoribosyltransferase (EC 2.4.2.17), encoded by k141_38_265. Rhea 18473, 18474; KEGG R01071; MetaNetX MNXR96132.
- H2O + 1-(5-Phosphoribosyl)-ATP => H+ + Diphosphate + 1-(5-Phosphoribosyl)-AMP in the cytosol. Phosphoribosyl-ATP pyrophosphatase (EC 3.6.1.31), encoded by k141_30_62 or k141_38_130 or k141_38_264. Rhea 22828, 22829; KEGG R04035; MetaNetX MNXR103155.
- H2O + 1-(5-Phosphoribosyl)-AMP => 1-(5-Phosphoribosyl)-5-[(5-phosphoribosylamino)methylideneamino]imidazole-4-carboxamide in the cytosol. Phosphoribosyl-AMP cyclohydrolase (EC 3.5.4.19), encoded by k141_38_130 or k141_38_264. Rhea 20049, 20050; KEGG R04037; MetaNetX MNXR103154.
- 1-(5-Phosphoribosyl)-5-[(5-phosphoribosylamino)methylideneamino]imidazole-4-carboxamide <=> 5-[(5-phospho-1-deoxyribulos-1-ylamino)methylideneamino]-1-(5-phosphoribosyl)imidazole-4-carboxamide in the cytosol. 1-(5-phosphoribosyl)-5-[(5-phosphoribosylamino)methylideneamino)imidazole-4-carboxamide isomerase (EC 5.3.1.16), encoded by k141_38_131 or k141_38_132. Rhea 15469, 15470; KEGG R04640; MetaNetX MNXR103169.
- L-Glutamine + 5-[(5-phospho-1-deoxyribulos-1-ylamino)methylideneamino]-1-(5-phosphoribosyl)imidazole-4-carboxamide => 5-Amino-1-(5-Phospho-D-ribosyl)imidazole-4-carboxamide + D-erythro-1-(Imidazol-4-yl)glycerol 3-phosphate + L-Glutamate + H+ in the cytosol. Imidazole-glycerol-3-phosphate synthase (EC 2.4.2.-, 4.1.3.-), encoded by k141_38_131 or k141_38_133 or (k141_38_131 and k141_38_133). Rhea 24793, 24794; KEGG R04558; MetaNetX MNXR100811.
- D-erythro-1-(Imidazol-4-yl)glycerol 3-phosphate => H2O + 3-(Imidazol-4-yl)-2-oxopropyl phosphate in the cytosol. Imidazoleglycerol-phosphate dehydratase (EC 4.2.1.19), encoded by k141_38_262. Rhea 11040, 11041; KEGG R03457; MetaNetX MNXR100813.

Genes: k141_38_265, k141_29_84, k141_38_264, k141_29_87, k141_38_262, k141_43_56, k141_20_6, k141_38_263, k141_39_69, k141_38_131, k141_38_133, k141_29_85, k141_38_130, k141_30_62, k141_38_132, k141_22_133, k141_29_83

Subsystem: Histidine metabolism